A KEGG organism pathway
Organism: Streptococcus pyogenes MGAS8232 (serotype M18) (Prokaryotes > Bacteria > Bacilli > Streptococcus)
The steps and any description are KEGG's general ones. This genome's genes are matched to them by orthology.

Reactions
- 5-Amino-6-(5'-phospho-D-ribitylamino)uracil => 5-Amino-6-(1-D-ribitylamino)uracil. 5-Amino-6-(5'-phospho-D-ribitylamino)uracil + H2O <=> 5-Amino-6-(1-D-ribitylamino)uracil + Orthophosphate (R07280, EC 3.1.3.104). Catalysed by 5-amino-6-(5-phospho-D-ribitylamino)uracil phosphatase: spyM18_1809.
- Riboflavin => FMN. ATP + Riboflavin <=> ADP + FMN (R00549, EC 2.7.1.26). Catalysed by riboflavin kinase / FMN adenylyltransferase: spyM18_1199.
- FMN => FAD. ATP + FMN <=> Diphosphate + FAD (R00161, EC 2.7.7.2). Catalysed by riboflavin kinase / FMN adenylyltransferase: spyM18_1199.
- FMN => Riboflavin. FMN + H2O <=> Riboflavin + Orthophosphate (R00548, EC 3.1.3.2). Catalysed by acid phosphatase (class B): spyM18_1074.
- Dimethylallyl diphosphate => Dimethylallyl phosphate. Dimethylallyl diphosphate + H2O <=> Dimethylallyl phosphate + Orthophosphate (R12896, EC 3.6.1.-). Catalysed by ADP-ribose diphosphatase: spyM18_0487.

The pathway described above: Riboflavin metabolism - Streptococcus pyogenes MGAS8232 (serotype M18)
KEGG pathway spm00740
Class: Metabolism > Metabolism of cofactors and vitamins
